Lactobacillus ruminis DSM 20403 = NBRC 102161 (Tjmoutinho/Lactobacillus): Fructose and mannose metabolism
Organism: Ligilactobacillus ruminis DSM 20403 = NBRC 102161
7 reactions and 7 genes.
The model file names no subsystems; reactions are grouped by the subsystem or pathway that their identifiers have in BiGG, VMH, KEGG or MetaCyc, so a group may be only a fragment of its pathway.

reaction | equation | compartment | EC | gene rule | PMID
ATP:6-deoxy-L-galactose 1-phosphotransferase | ATP + L-Fucose <=> ADP + H+ + L-Fucose 1-phosphate | cytosol | 2.7.1.52 | 1423798_._4_._peg_._413 | -
ATP:D-fructose 1-phosphotransferase | ATP + D-Fructose <=> ADP + H+ + D-fructose-1-phosphate | cytosol | 2.7.1.3 | 1423798_._4_._peg_._1971 | -
ATP:D-fructose-1-phosphate 6-phosphotransferase | ATP + D-fructose-1-phosphate <=> ADP + H+ + D-fructose-1,6-bisphosphate | cytosol | 2.7.1.56 | 1423798_._4_._peg_._413 or 1423798_._4_._peg_._966 | -
D-Fructose 1-phosphate D-glyceraldehyde-3-phosphate-lyase | D-fructose-1-phosphate <=> Glycerone-phosphate + D-Glyceraldehyde | cytosol | 4.1.2.13 | 1423798_._4_._peg_._746 | -
L-Rhamnulose-1-phosphate lactaldehyde-lyase | L-Rhamnulose 1-phosphate <=> Glycerone-phosphate + L-Lactaldehyde | cytosol | 4.1.2.19 | 1423798_._4_._peg_._2060 | -
ATP:D-glyceraldehyde 3-phosphotransferase | ATP + D-Glyceraldehyde <=> ADP + H+ + Glyceraldehyde3-phosphate | cytosol | 2.7.1.28 | 1423798_._4_._peg_._1220 | -
D-Mannose 6-phosphate 1,6-phosphomutase | D-mannose-6-phosphate <=> D-Mannose1-phosphate | cytosol | 5.4.2.8 | 1423798_._4_._peg_._527 | -

Genes: 1423798_._4_._peg_._1220, 1423798_._4_._peg_._413, 1423798_._4_._peg_._966, 1423798_._4_._peg_._1971, 1423798_._4_._peg_._746, 1423798_._4_._peg_._2060, 1423798_._4_._peg_._527